Mergem of draft translated to metanetx (mergem v1.1.0) (natJimenez/eukaryo_methods): ppGpp biosynthesis
Organism: an organism or community that the file does not name
3 reactions and 22 genes.
The model file names no subsystems; reactions are grouped by the subsystem or pathway that their identifiers have in BiGG, VMH, KEGG or MetaCyc, so a group may be only a fragment of its pathway.

1. nucleoside diphosphate kinase
   GDP + ATP -> GTP + ADP  (cytosol)
   Genes: gp_EGV__NINE____THREE____FIVE____EIGHT____EIGHT______FOUR____SIX______ONE__ or gp_EGW__ZERO____FOUR____FOUR____TWO____FIVE______FOUR____SIX______ONE__ or gp_EGW__ONE____ONE____TWO____SIX____ONE______FOUR____SIX______ONE__ or gp_EGV__NINE____FIVE____ZERO____FIVE____TWO______FOUR____SIX______ONE__ or gp_EGW__ONE____ONE____ZERO____ZERO____NINE______FOUR____SIX______ONE__ or gp_EGW__ZERO____SIX____ZERO____SEVEN____EIGHT______FOUR____SIX______ONE__ or gp_EGW__ZERO____EIGHT____TWO____SIX____EIGHT______FOUR____SIX______ONE__ or gp_EGW__ZERO____SEVEN____SIX____SEVEN____FOUR______FOUR____SIX______ONE__ or gp_EGW__ZERO____FOUR____THREE____SIX____FIVE______FOUR____SIX______ONE__ or gp_EGW__ZERO____THREE____FOUR____SEVEN____SEVEN______FOUR____SIX______ONE__ or gp_EGW__ZERO____EIGHT____TWO____SIX____SEVEN______FOUR____SIX______ONE__ or gp_EGV__NINE____EIGHT____SEVEN____FOUR____SEVEN______FOUR____SIX______ONE__ or gp_EGV__NINE____NINE____SEVEN____FIVE____ONE______FOUR____SIX______ONE__ or gp_EGW__ZERO____ONE____TWO____FIVE____FIVE______FOUR____SIX______ONE__ or gp_EGV__NINE____EIGHT____EIGHT____FIVE____THREE______FOUR____SIX______ONE__ or gp_EGW__ZERO____TWO____ZERO____EIGHT____SEVEN______FOUR____SIX______ONE__ or gp_EGW__ZERO____TWO____SIX____SIX____ZERO______FOUR____SIX______ONE__ or gp_EGW__ZERO____FIVE____FOUR____SIX____SEVEN______FOUR____SIX______ONE__ or gp_EGW__ONE____THREE____NINE____THREE____THREE______FOUR____SIX______ONE__ or gp_EGV__NINE____TWO____ONE____FOUR____TWO______FOUR____SIX______ONE__

2. guanosine-3',5'-bis(diphosphate) 3'-diphosphatase
   ppGpp + H2O -> H+ + diphosphate + GDP  (cytosol)
   Genes: gp_EGW__ZERO____SIX____ZERO____ONE____FIVE______FOUR____SIX______ONE__ or gp_EGW__ONE____TWO____SEVEN____NINE____NINE______FOUR____SIX______ONE__

3. guanosine 3'-diphosphate 5'-triphosphate 3'-diphosphatase
   pppGpp + H2O -> H+ + GTP + diphosphate  (cytosol)
   Genes: gp_EGW__ZERO____SIX____ZERO____ONE____FIVE______FOUR____SIX______ONE__ or gp_EGW__ONE____TWO____SEVEN____NINE____NINE______FOUR____SIX______ONE__